iECW_1372 (Elkiscoming/network-science): Exchange and demand reactions
Organism: an organism or community that the file does not name
334 reactions.

Boundary reactions, extracellular space, leaves the system: (R)-Propane-1,2-diol; (S)-Propane-1,2-diol; 1,4-alpha-D-glucan; 1,5-Diaminopentane; 2',3'-Cyclic AMP; 2',3'-Cyclic CMP; 2',3'-Cyclic GMP; 2',3'-Cyclic UMP; 2,3-diaminopropionate; Meso-2,6-Diaminoheptanedioate; 2-Dehydro-3-deoxy-D-gluconate; 3,4-Dihydroxyphenylacetaldehyde; 3'-AMP; 3'-cmp; 3'-GMP; 3-hydroxycinnamic acid; 3-Hydroxypropanoate; 3-(3-hydroxy-phenyl)propionate; 3'-UMP; 4-Aminobutanoate; 4-Hydroxyphenylacetaldehyde; 5-Dehydro-D-gluconate; 5-Methylthio-D-ribose; L-alanine-D-glutamate; L-alanine-D-glutamate-meso-2,6-diaminoheptanedioate; L-alanine-D-glutamate-meso-2,6-diaminoheptanedioate-D-alanine; L-alanine-L-glutamate; Acetate; Acetoacetate; Acetaldehyde; N-Acetyl-D-galactosamine; N-Acetyl-D-galactosamine 1-phosphate; N-Acetyl-D-glucosamine; N-Acetyl-D-glucosamine 1-phosphate; N-Acetyl-D-mannosamine; N-Acetylmuramate; N-Acetylneuraminate; 4-Amino-4-deoxy-L-arabinose modified core oligosaccharide lipid A; O-Acetyl-L-serine; Adenine; Adenosine; Adenosylcobalamin; Silver; Agmatine; 2-Oxoglutarate; Beta-Alanine; D-Alanine; L-Alanine; D-Alanyl-D-alanine; D-Allose; Allantoin; AMP; N-Acetyl-D-glucosamine(anhydrous)N-Acetylmuramic acid; L-Arabinose; Arbutin; Aerobactin minus Fe3; Aerobactin; L-Arginine; L-Ascorbate; L-Asparagine; Arsenite; L-Aspartate; Biotin; Butyrate (n-C4:0); Butanesulfonate; Cobinamide; Cadmium; Cys-Gly; Choline; N,N'-diacetylchitobiose; Citrate; Chloramphenicol; CMP; Core oligosaccharide lipid A; Core oligosaccharide lipid A diphosphate; Coprogen; Coprogen unloaded (no Fe(III)); L-Carnitine; D-Carnitine; Cytosine; Cu+; Hydrogen cyanide; Cyanate; D-Cysteine; L-Cysteine; Cytidine; Deoxyadenosine; DAMP; Decanoate (n-C10:0); DCMP; Deoxycytidine; Dodecanoate (n-C12:0); DGMP; Deoxyguanosine; Dihydroxyacetone; DIMP; Deoxyinosine; Dimethyl sulfide; Dimethyl sulfoxide; Dopamine; Doxorubicin; DTMP; DUMP; Deoxyuridine; (enterobacterial common antigen)x4 core oligosaccharide lipid A; Phosphoethanolamine KDO(2)-lipid (A); Enterochelin; Ethanolamine; Ethanesulfonate; Ethanol; D-Fructose 6-phosphate; Formaldehyde; Fe(III)dicitrate; Ferric 2,3-dihydroxybenzoylserine; Fe(III)hydroxamate; Fe(III)hydoxamate, unloaded; Ferrichrome; Ferrichrome minus Fe(III); Fe-enterobactin; Ferroxamine; Ferroxamine minus Fe(3); Formate; D-Fructose; Fructoselysine; D-Fructuronate; L-Fucose; Fumarate; Fusidic acid; D-Glucose 1-phosphate; Sn-Glycero-3-phosphocholine; Sn-Glycero-3-phosphoethanolamine; Glycerophosphoglycerol; Sn-Glycero-3-phospho-1-inositol; Glycerophosphoserine; D-Glucose 6-phosphate; D-Galactose; Beta D-Galactose; Alpha-D-Galactose 1-phosphate; D-Galactarate; D-Galactonate; L-Galactonate; Galactitol; D-Galacturonate; D-Glucosamine; D-Glucosamine 6-phosphate; Gamma-butyrobetaine; GDP; D-Gluconate; D-Glucarate; D-Glucuronate.
Boundary reactions, extracellular space, leaves the system: D-Glucuronate 1-phosphate; L-Glutamine; L-Glutamate; Glycine; D-Glyceraldehyde; Glycine betaine; Glycerol; (R)-Glycerate; Glycerol 2-phosphate; Glycerol 3-phosphate; Glycolate; GMP; Guanosine; Oxidized glutathione; Reduced glutathione; GTP; Guanine; H2; Hydrogen peroxide; Hydrogen sulfide; Hepta-acylated core oligosaccharide lipid A (E. coli); Hepta-acylated KDO(2)-lipid (A); Hexadecanoate (n-C16:0); Hexadecenoate (n-C16:1); Hg2+; L-Histidine; L-Homoserine; Hexanoate (n-C6:0); Hypoxanthine; L-Idonate; L-Isoleucine; IMP; Indole; Myo-Inositol; Inosine; Isethionic acid; KDO(2)-lipid IV(A); D-Lactate; L-Lactate; Lactose; L-Leucine; KDO(2)-lipid (A); Cold adapted KDO(2)-lipid (A); Lipoate; L-Lysine; L-Lyxose; D-Malate; L-Malate; Maltose; Maltohexaose; Maltopentaose; Maltotriose; Maltotetraose; D-Mannose; D-Mannose 6-phosphate; 2(alpha-D-Mannosyl)-D-glycerate; Melibiose; Methanol; D-Methionine; L-Methionine; L-methionine-R-sulfoxide; L-Methionine Sulfoxide; Minocycline; Myo-Inositol hexakisphosphate; S-Methyl-L-methionine; D-Mannitol; Methanesulfonate; Nitrous oxide; Nicotinate; NMN; Nitric oxide; Nitrite; Nitrate; Novobiocin; (O16 antigen)x4 core oligosaccharide lipid A; Superoxide anion; Octadecanoate (n-C18:0); Octadecenoate (n-C18:1); Octanoate (n-C8:0); Ornithine; Orotate; Phenylacetaldehyde; Phenethylamine; L-Phenylalanine; Protoheme; (R)-Pantothenate; Propionate (n-C3:0); Propanal; Phenylpropanoate; Phosphonate; L-Proline; L-Prolinylglycine; Psicoselysine; O-Phospho-L-serine; Putrescine; Pyridoxamine; Pyridoxal; Pyridoxine; Pyruvate; Quinate; Alpha-D-Ribose 5-phosphate; Rifampin; D-Ribose; L-Rhamnose; D-Sorbitol; D-Serine; L-Serine; Shikimate; Sulfur dioxide; Sulfite; Spermidine; Succinate; Sucrose; Sulfoacetate; D-tartrate; L-tartrate; Taurine; Thiocyanate; Thiamin; L-Threonine; L-Threonine O-3-phosphate; Thymine; Thymidine; Trimethylamine; Trimethylamine N-oxide; Trehalose; L-Tryptophan; Thiosulfate; Tetradecanoate (n-C14:0); Tetradecenoate (n-C14:1); Tetracycline; Tyramine; L-Tyrosine; Phosphotyrosine; UDP-N-acetyl-D-glucosamine; UDP-N-acetyl-D-galactosamine; UDPglucose; UDPgalactose; UDP-D-glucuronate; UMP; Uracil; Urea; Uridine; L-Valine; Xanthine; Xanthosine 5'-phosphate; Xanthosine; D-Xylose; L-Xylulose; 3 Hydroxyphenylacetic acid.
Boundary reactions, extracellular space, leaves the system: 3 Nitrotyramine; 6 Aminopenicillanic acid; 4 Hydroxyphenylacetic acid; Penicillin G; Phenylacetic acid; Salicin; D Galactosamine; Raffinose; O6 antigen x4 core oligosaccharide lipid A; D Arabinose.
Boundary reactions, extracellular space, both ways: Calcium; Cob(I)alamin; Chloride; CO2; Co2+; Cu2+; Fe2+; Fe3+; H+; H2O; Potassium; Magnesium; Mn2+; Molybdate; Sodium; Ammonium; Nickel; O2; Phosphate; Selenate; Selenite; Sulfate; Tungstate; Zinc.